One subsystem of SRR9220281.asm1 (Gibbons-Lab/2021_microbiome_course_data), a genome-scale metabolic model of an organism or community that the file does not name: 13 reactions and 7 genes.
The model file names no subsystems; reactions are grouped by the subsystem or pathway that their identifiers have in BiGG, VMH, KEGG or MetaCyc, so a group may be only a fragment of its pathway.

1. N-Acetylneuraminate pyruvate-lyase, EC 2.5.1.56
   N-Acetyl-D-mannosamine + H2O + Phosphoenolpyruvate <-> N-Acetylneuraminate + Phosphate  (cytosol)

2. Murein D,D-carboxypeptidase (murein5p3p) (periplasm), EC 3.4.16.4
   H2O + Two linked disacharide pentapeptide and tripeptide murein units (uncrosslinked, middle of chain) -> D-Alanine + Two linked disacharide tetrapeptide and tripeptide murein units (uncrosslinked, middle of chain)  (periplasm)
   Genes: k141_44_3

3. Murein L,D-carboxypeptidase (murein4p3p) (periplasm), EC 3.4.17.13
   H2O + Two linked disacharide tetrapeptide and tripeptide murein units (uncrosslinked, middle of chain) -> D-Alanine + Two linked disacharide tripeptide murein units (uncrosslinked, middle of chain)  (periplasm)

4. Murein polymerizing transglycosylase
   2 Undecaprenyl-diphospho-N-acetylmuramoyl-(N-acetylglucosamine)-L-ala-D-glu-meso-2,6-diaminopimeloyl-D-ala-D-ala [cytosol] -> 2 H+ [cytosol] + Two linked disacharide pentapeptide murein units (uncrosslinked, middle of chain) [periplasm] + 2 Undecaprenyl diphosphate [cytosol]
   Genes: k141_16_107 or k141_16_111 or k141_17_79 or (k141_16_107 and k141_17_79)

5. Murein crosslinking transpeptidase 1A:(A2pm->D-ala) (periplasm)
   Two linked disacharide pentapeptide murein units (uncrosslinked, middle of chain) -> D-Alanine + Two disacharide linked murein units, pentapeptide crosslinked tetrapeptide (A2pm->D-ala) (middle of chain)  (periplasm)
   Genes: k141_16_110 or k141_16_111 or k141_17_79 or k141_35_99 or k141_44_13 or (k141_16_111 and k141_17_79 and k141_35_99)

6. Murein D,D-carboxypeptidase (murein5px4p) (periplasm), EC 3.4.16.4
   H2O + Two disacharide linked murein units, pentapeptide crosslinked tetrapeptide (A2pm->D-ala) (middle of chain) -> D-Alanine + Two disacharide linked murein units, tetrapeptide corsslinked tetrapeptide (A2pm->D-ala) (middle of chain)  (periplasm)
   Genes: k141_44_3

7. Murein crosslinking transpeptidase 1B:(A2pm->A2pm) (periplasm)
   Two linked disacharide pentapeptide murein units (uncrosslinked, middle of chain) -> D-Alanyl-D-alanine + Two disacharide linked murein units, pentapeptide corsslinked tripeptide (A2pm->A2pm) (middle of chain)  (periplasm)
   Genes: k141_16_110 or k141_17_79 or k141_44_13

8. Murein D,D-carboxypeptidase (murein5p5p) (periplasm), EC 3.4.16.4
   H2O + Two linked disacharide pentapeptide murein units (uncrosslinked, middle of chain) -> D-Alanine + Two linked disacharide pentapeptide and tetrapeptide murein units (uncrosslinked, middle of chain)  (periplasm)
   Genes: k141_44_3

9. Murein D,D-carboxypeptidase (murein5p4p) (periplasm), EC 3.4.16.4
   H2O + Two linked disacharide pentapeptide and tetrapeptide murein units (uncrosslinked, middle of chain) -> D-Alanine + Two linked disacharide tetrapeptide murein units (uncrosslinked, middle of chain)  (periplasm)
   Genes: k141_44_3

10. Murein L,D-carboxypeptidase (murein4p4p) (periplasm), EC 3.4.17.13
   H2O + Two linked disacharide tetrapeptide murein units (uncrosslinked, middle of chain) -> D-Alanine + Two linked disacharide tetrapeptide and tripeptide murein units (uncrosslinked, middle of chain)  (periplasm)

11. Murein polymerizing transglycosylase 2 (three linked units)
   Two linked disacharide pentapeptide murein units (uncrosslinked, middle of chain) [periplasm] + Undecaprenyl-diphospho-N-acetylmuramoyl-(N-acetylglucosamine)-L-ala-D-glu-meso-2,6-diaminopimeloyl-D-ala-D-ala [cytosol] -> H+ [cytosol] + Three linked disacharide pentapeptide murein units (uncrosslinked, middle of chain) [periplasm] + Undecaprenyl diphosphate [cytosol]
   Genes: k141_16_107 or k141_17_79 or (k141_16_107 and k141_17_79)

12. Murein crosslinking transpeptidase 1A:(A2pm->D-ala) (periplasm)
   Three linked disacharide pentapeptide murein units (uncrosslinked, middle of chain) -> 2 D-Alanine + Three disacharide linked murein units (pentapeptide crosslinked tetrapeptide (A2pm->D-ala) tetrapeptide corsslinked tetrapeptide (A2pm->D-ala)) (middle of chain)  (periplasm)
   Genes: k141_16_110 or k141_16_111 or k141_17_79 or k141_35_99 or k141_44_13 or (k141_16_111 and k141_17_79 and k141_35_99)

13. Murein D,D-carboxypeptidase (murein5px4px4p) (periplasm), EC 3.4.16.4
   H2O + Three disacharide linked murein units (pentapeptide crosslinked tetrapeptide (A2pm->D-ala) tetrapeptide corsslinked tetrapeptide (A2pm->D-ala)) (middle of chain) -> D-Alanine + Three disacharide linked murein units (tetrapeptide crosslinked tetrapeptide (A2pm->D-ala) & tetrapeptide corsslinked tetrapeptide (A2pm->D-ala)) (middle of chain)  (periplasm)
   Genes: k141_44_3

Subsystem: Murein Biosynthesis